De Novo Triacylglycerol Biosynthesis TG(22:0/22:1(13Z)/22:6(4Z,7Z,10Z,13Z,16Z,19Z)) (SMP0068253, PW069263)

Organism: Mus musculus
Category: Metabolic

Summary
A triglyceride (TG, triacylglycerol, TAG, or triacylglyceride) is an ester derived from glycerol and three fatty acids. Triglycerides are the main constituents of body fat in humans and other animals, as well as vegetable fat. They are also present in the blood to enable the bidirectional transference of adipose fat and blood glucose from the liver, and are a major component of human skin oils (Wikipedia). De novo biosynthesis of triglycerides is also known as the phosphatidic acid pathway, and it is mainly associated with the liver and adipose tissue. All membrane-localized enzymes are coloured dark green in the image. First, dihydroxyacetone phosphate (or glycerone phosphate) from glycolysis is used by the cytosolic enzyme glycerol-3-phosphate dehydrogenase [NAD(+)] to synthesize sn-glycerol 3-phosphate. Second, the mitochondrial outer membrane enzyme glycerol-3-phosphate acyltransferase esterifies an acyl-group to the sn-1 position of sn-glycerol 3-phosphate to form 1-acyl-sn-glycerol 3-phosphate (lysophosphatidic acid or LPA). The next three steps are localized to the endoplasmic reticulum membrane. The enzyme 1-acyl-sn-glycerol-3-phosphate acyltransferase converts LPA into phosphatidic acid (1,2-diacyl-sn-glycerol 3-phosphate) by esterifying an acyl-group to the sn-2 position of the glycerol backbone. Next, magnesium-dependent phosphatidate phosphatase catalyzes the conversion of phosphatidic acid into diacylglycerol. Last, the enzyme diacylglycerol O-acyltransferase synthesizes triacylglycerol from diacylglycerol and a fatty acyl-CoA.

Steps
1. NADH + Dihydroxyacetone phosphate + Hydrogen Ion => NAD + Glycerol 3-phosphate; enzyme: Glycerol-3-phosphate dehydrogenase [NAD(+)], cytoplasmic (Gpd1)
2. Docosanoyl-CoA + Glycerol 3-phosphate => Coenzyme A + LPA(22:0/0:0); enzyme: Glycerol-3-phosphate acyltransferase 1, mitochondrial (Gpam)
3. Transport: LPA(22:0/0:0) [Mitochondrial Outer Membrane] => LPA(22:0/0:0) [Endoplasmic Reticulum Membrane]
4. LPA(22:0/0:0) + Erucoyl-CoA => Coenzyme A + PA(22:0/22:1(13Z)); enzyme: 1-acyl-sn-glycerol-3-phosphate acyltransferase beta (Agpat2)
5. Water + PA(22:0/22:1(13Z)) => DG(22:0/22:1(13Z)/0:0) + Phosphate; enzyme: Phosphatidate phosphatase LPIN1 (Lpin1)
6. Docosahexaenoyl-CoA + DG(22:0/22:1(13Z)/0:0) => Coenzyme A + TG(22:0/22:1(13Z)/22:6(4Z,7Z,10Z,13Z,16Z,19Z)); enzyme: Diacylglycerol O-acyltransferase 1 (Dgat1)

Linked pathways
Glycolysis via Dihydroxyacetone phosphate

Proteins
Diacylglycerol O-acyltransferase 1 (Dgat1, Q9Z2A7); Glycerol-3-phosphate acyltransferase 1, mitochondrial (Gpam, Q61586); Phosphatidate phosphatase LPIN1 (Lpin1, Q91ZP3); 1-acyl-sn-glycerol-3-phosphate acyltransferase beta (Agpat2, Q8K3K7); Glycerol-3-phosphate dehydrogenase [NAD(+)], cytoplasmic (Gpd1, P13707)

Metabolites
Coenzyme A; DG(22:0/22:1(13Z)/0:0); Dihydroxyacetone phosphate; Docosahexaenoyl-CoA; Docosanoyl-CoA; Erucoyl-CoA; Glycerol 3-phosphate; Hydrogen Ion; LPA(22:0/0:0); NAD; NADH; PA(22:0/22:1(13Z)); Phosphate; TG(22:0/22:1(13Z)/22:6(4Z,7Z,10Z,13Z,16Z,19Z)); Water